SRR9220156.asm1 (Gibbons-Lab/2021_microbiome_course_data): Transport, solvent extrusion
Organism: an organism or community that the file does not name
18 reactions and 10 genes.
The model file names no subsystems; reactions are grouped by the subsystem or pathway that their identifiers have in BiGG, VMH, KEGG or MetaCyc, so a group may be only a fragment of its pathway.

1. Ampicilin  transport out via proton antiport TtgABC system  cytoplasmexternal
   Ampicillin [cytosol] + H+ [periplasm] → Ampicillin [extracellular space] + H+ [cytosol]
   Genes: (k141_158_10 and k141_243_17 and k141_243_18) or (k141_63_28 and k141_63_29 and k141_63_30)

2. Ampicilin  transport out via proton antiport TtgABC system  periplasmexternal
   Ampicillin [periplasm] + H+ [periplasm] → Ampicillin [extracellular space] + H+ [cytosol]
   Genes: (k141_158_10 and k141_243_17 and k141_243_18) or (k141_63_28 and k141_63_29 and k141_63_30)

3. Chloramphenicol extrusion
   Chloramphenicol [cytosol] + H+ [periplasm] → Chloramphenicol [extracellular space] + H+ [cytosol]
   Genes: (k141_158_10 and k141_243_17 and k141_243_18) or (k141_63_28 and k141_63_29 and k141_63_30)

4. Chloramphenicol extrusion via ABC system
   ATP [cytosol] + Chloramphenicol [cytosol] + H2O [cytosol] → ADP [cytosol] + Chloramphenicol [extracellular space] + H+ [cytosol] + Phosphate [cytosol]
   Genes: k141_278_10

5. Formaldehyde extrusion pump
   Formaldehyde [cytosol] + H+ [periplasm] → Formaldehyde [extracellular space] + H+ [cytosol]
   Genes: k141_150_18 and k141_243_18

6. Formaldehyde extrusion  pp
   Formaldehyde [cytosol] + H+ [periplasm] → Formaldehyde [periplasm] + H+ [cytosol]
   Genes: k141_255_19

7. Indole transport out via proton antiport  cytosolexternal
   H+ [periplasm] + Indole [cytosol] → H+ [cytosol] + Indole [extracellular space]
   Genes: (k141_158_10 and k141_243_17 and k141_243_18) or (k141_63_28 and k141_63_29 and k141_63_30)

8. Indole transport out via proton antiport  periplasmexternal
   H+ [periplasm] + Indole [periplasm] → H+ [cytosol] + Indole [extracellular space]
   Genes: (k141_158_10 and k141_243_17 and k141_243_18) or (k141_63_28 and k141_63_29 and k141_63_30)

9. M xylene  transport out via proton antiport  cytosolexternal
   H+ [periplasm] + M-Xylene [cytosol] → H+ [cytosol] + M-Xylene [extracellular space]
   Genes: (k141_158_10 and k141_243_17 and k141_243_18) or (k141_63_28 and k141_63_29 and k141_63_30)

10. M xylene transport out via proton antiport  periplasmexternal
   H+ [periplasm] + M-Xylene [periplasm] → H+ [cytosol] + M-Xylene [extracellular space]
   Genes: (k141_158_10 and k141_243_17 and k141_243_18) or (k141_63_28 and k141_63_29 and k141_63_30)

11. Phenylethanol extrusiont via ABC system
   ATP [cytosol] + H2O [cytosol] + Phenylethyl alcohol [cytosol] → ADP [cytosol] + H+ [cytosol] + Phenylethyl alcohol [extracellular space] + Phosphate [cytosol]
   Genes: k141_278_10

12. P xylene  transport out via proton antiport  cytosolexternal
   H+ [periplasm] + P-methyltoluene [cytosol] → H+ [cytosol] + P-methyltoluene [extracellular space]
   Genes: (k141_158_10 and k141_243_17 and k141_243_18) or (k141_63_28 and k141_63_29 and k141_63_30)

13. P xylene transport out via proton antiport  periplasmexternal
   H+ [periplasm] + P-methyltoluene [periplasm] → H+ [cytosol] + P-methyltoluene [extracellular space]
   Genes: (k141_158_10 and k141_243_17 and k141_243_18) or (k141_63_28 and k141_63_29 and k141_63_30)

14. Toluene  transport out via proton antiport  cytosolexternal
   H+ [periplasm] + Toluene [cytosol] → H+ [cytosol] + Toluene [extracellular space]
   Genes: (k141_158_10 and k141_243_17 and k141_243_18) or (k141_63_28 and k141_63_29 and k141_63_30)

15. Toluene  transport out via proton antiport  cytosolperiplasm
   H+ [periplasm] + Toluene [cytosol] → H+ [cytosol] + Toluene [periplasm]
   Genes: k141_246_40

16. Toluene transport out via proton antiport  periplasmexternal
   H+ [periplasm] + Toluene [periplasm] → H+ [cytosol] + Toluene [extracellular space]
   Genes: (k141_158_10 and k141_243_17 and k141_243_18) or (k141_63_28 and k141_63_29 and k141_63_30)

17. Tetracycline transport via TtgABC  system
   H+ [periplasm] + Tetracycline [cytosol] → H+ [cytosol] + Tetracycline [extracellular space]
   Genes: (k141_158_10 and k141_243_17 and k141_243_18) or (k141_63_28 and k141_63_29 and k141_63_30)

18. Tetracycline Efflux  MSF
   H+ [periplasm] + Tetracycline [cytosol] → H+ [cytosol] + Tetracycline [periplasm]
   Genes: k141_246_40